Mycobacterium_fortuitum_subsp_fortuitum_DSM_46621 (opencobra/cobratoolbox): Pentose phosphate pathway
Organism: Mycolicibacterium fortuitum
18 reactions and 19 genes.

- ATP + 2-deoxy-D-ribose → 2-deoxy-D-ribose 5-phosphate(2-) + ADP + proton in the cytosol. Deoxyribokinase (EC 2.7.1.15), encoded by g.25575.CDS.4281.
- 2-deoxy-D-ribose 5-phosphate(2-) ⇌ acetaldehyde + Glyceraldehyde 3-phosphate in the cytosol. 2-Deoxy-D-ribose-5-phosphate acetaldehyde-lyase, encoded by g.25575.CDS.4375.
- Glyceraldehyde 3-phosphate + Sedoheptulose 7-phosphate ⇌ D-Erythrose 4-phosphate + D-Fructose 6-phosphate in the cytosol. Transaldolase (EC 2.2.1.2), encoded by 1214102.3.peg.5285.
- Sedoheptulose 1,7-bisphosphate ⇌ Dihydroxyacetone phosphate + D-Erythrose 4-phosphate in the cytosol. Sedoheptulose 1,7-bisphosphate D-glyceraldehyde-3-phosphate-lyase (EC 4.1.2, 4.1.2.13), encoded by g.25575.CDS.2361 or g.25575.CDS.3485.
- D-Erythrose 4-phosphate + D-xylulose 5-phosphate(2-) ⇌ D-Fructose 6-phosphate + Glyceraldehyde 3-phosphate in the cytosol. Transketolase (EC 2.2.1.1), encoded by 1214102.3.peg.5286.
- alpha-D-Ribose 5-phosphate + D-xylulose 5-phosphate(2-) ⇌ Glyceraldehyde 3-phosphate + Sedoheptulose 7-phosphate in the cytosol. Transketolase (EC 2.2.1.1), encoded by 1214102.3.peg.5286.
- ATP + Sedoheptulose 7-phosphate → ADP + proton + Sedoheptulose 1,7-bisphosphate in the cytosol. ATPSedoheptulose 7-phosphate 1-phosphotransferase (EC 2.7.1, 2.7.1.11), encoded by g.25575.CDS.1009.
- Gluconolactone + Water ⇌ D-gluconate + proton in the cytosol. D-Glucono-1,5-lactone lactonohydrolase, encoded by 1214102.3.peg.5716.
- beta-D-glucose 6-phosphate + Nicotinamide adenine dinucleotide phosphate ⇌ 6-phospho-D-glucono-1,5-lactone + proton + Nicotinamide adenine dinucleotide phosphate - reduced in the cytosol. beta-D-Glucose-6-phosphateNADP+ 1-oxoreductase (EC 1.1.1.363, 1.1.1.49), encoded by 1214102.3.peg.5284.
- D-Glucose 6-phosphate + Nicotinamide adenine dinucleotide phosphate ⇌ 6-phospho-D-glucono-1,5-lactone + proton + Nicotinamide adenine dinucleotide phosphate - reduced in the cytosol. Glucose 6-Phosphate Dehydrogenase (EC 1.1.1.363, 1.1.1.49), encoded by 1214102.3.peg.5284.
- 6-Phospho-D-gluconate + Nicotinamide adenine dinucleotide phosphate → carbon dioxide + Nicotinamide adenine dinucleotide phosphate - reduced + D-ribulose 5-phosphate(2-) in the cytosol. Phosphogluconate Dehydrogenase (EC 1.1.1.351, 1.1.1.44), encoded by 1214102.3.peg.2673 or 1214102.3.peg.5508.
- D-ribulose 5-phosphate(2-) ⇌ D-xylulose 5-phosphate(2-) in the cytosol. Ribulose 5-Phosphate 3-Epimerase (EC 5.1.3.1), encoded by g.25575.CDS.1506 or g.25575.CDS.4740.
- hydrogenphosphate + D-xylulose 5-phosphate(2-) → Acetyl phosphate + Glyceraldehyde 3-phosphate + Water in the cytosol. D-Xylulose 5-phosphate D-glyceraldehyde-3-phosphate-lyase, encoded by g.25575.CDS.236.
- alpha-D-Ribose 5-phosphate ⇌ D-ribulose 5-phosphate(2-) in the cytosol. Ribose-5-Phosphate Isomerase (EC 5.3.1.6), encoded by 1214102.3.peg.449.
- 6-Phospho-D-gluconate + Nicotinamide adenine dinucleotide → carbon dioxide + Nicotinamide adenine dinucleotide - reduced + D-ribulose 5-phosphate(2-) in the cytosol. phosphogluconate dehydrogenase, NAD-dependent, encoded by g.25575.CDS.2933 or g.25575.CDS.5930.
- alpha-D-Ribose 1-phosphate ⇌ alpha-D-Ribose 5-phosphate in the cytosol. Phosphopentomutase (EC 5.4.2, 5.4.2.2, 5.4.2.7), encoded by g.25575.CDS.3481.
- ATP + alpha-D-Ribose 5-phosphate ⇌ AMP + proton + 5-Phospho-alpha-D-ribose 1-diphosphate in the cytosol. Phosphoribosylpyrophosphate Synthetase (EC 2.7.6.1), encoded by g.25575.CDS.3862.
- ATP + D-ribose → ADP + proton + alpha-D-Ribose 5-phosphate in the cytosol. Ribokinase (EC 2.7.1.15), encoded by g.25575.CDS.4281.